One subsystem of 47715.587 (emmamglass/ProbioticsAndWomensHealth), a genome-scale metabolic model of Lacticaseibacillus rhamnosus: 5 reactions and 14 genes.
The model file names no subsystems; reactions are grouped by the subsystem or pathway that their identifiers have in BiGG, VMH, KEGG or MetaCyc, so a group may be only a fragment of its pathway.
Identifiers like erm:EYR00_04730 are KEGG genes, often of other species, which seem to stand in for this genome's matching genes.

- 5-Amino-6--5-phosphoribitylaminouracil + H2O -> 4--1-D-Ribitylamino-5-aminouracil + Phosphate in the cytosol. 5-amino-6-(5-phosphoribitylamino)uracil phosphatase (EC 3.1.3.-, 3.1.3.104), encoded by erm:EYR00_04730 or ble:BleG1_2559 or tap:GZ22_16175 or tap:GZ22_01095 or lcv:FBA2_05140 or ebf:D782_2968 or vne:CFK40_16700 or bha:BH0497 or bson:S101395_03640.
- 3 H2O + GTP -> 2,5-Diamino-6-(5'-phosphoribosylamino)-4-pyrimidineone + PPi + Formate + 3 H+ in the cytosol. GTP 7,8-8,9-dihydrolase (diphosphate-forming) (EC 3.5.4.25), encoded by arn:CGK93_10245.
- FMN + H2O -> Riboflavin + Phosphate + H+ in the cytosol. Fmn Hydrolase (EC 3.1.3.-, 3.1.3.102, 3.1.3.2), encoded by erm:EYR00_04730 or mtai:Mtai_v1c23750 or ebf:D782_2968.
- ATP + Riboflavin <-> ADP + FMN in the cytosol. ATP:riboflavin 5'-phosphotransferase (EC 2.7.1.26), encoded by clo:HMPREF0868_0253 or lra:LRHK_1579 or sbr:SY1_23010.
- ATP + FMN -> FAD + PPi in the cytosol. ATP:FMN adenylyltransferase (EC 2.7.7.2), encoded by clo:HMPREF0868_0253 or lra:LRHK_1579 or sbr:SY1_23010.

Subsystem: Riboflavin metabolism